EMBL GEMs Methyloversatilis universalis FAM5: Cell Envelope Biosynthesis
Organism: Methyloversatilis universalis FAM5
117 reactions and 45 genes.
The model file names no subsystems; reactions are grouped by the subsystem or pathway that their identifiers have in BiGG, VMH, KEGG or MetaCyc, so a group may be only a fragment of its pathway.

- Acetoacetyl-ACP + H+ + NADPH ⇌ (3R)-3-Hydroxyacyl-[acyl-carrier protein] + NADP+ in the cytosol. 3-oxoacyl-[acyl-carrier-protein] reductase (n-C4:0) (EC 1.1.1.100), encoded by WP_008058132.1 or WP_043358839.1 or WP_085983284.1.
- (3R)-3-Hydroxyacyl-[acyl-carrier protein] → But-2-enoyl-[acyl-carrier protein] + H2O in the cytosol. 3-hydroxyacyl-[acyl-carrier-protein] dehydratase (n-C4:0) (EC 4.2.1.58), encoded by WP_008059955.1.
- But-2-enoyl-[acyl-carrier protein] + H+ + NADH → Butyryl-ACP (n-C4:0ACP) + NAD+ in the cytosol. Enoyl-[acyl-carrier-protein] reductase (NADH) (n-C4:0) (EC 2.3.1.-), encoded by WP_008059873.1 or WP_008062711.1 or WP_008063876.1.
- Butyryl-ACP (n-C4:0ACP) + H+ + Malonyl-[acyl-carrier protein] → 3-Oxohexanoyl-[acyl-carrier protein] + Acyl carrier protein + CO2 in the cytosol. 3-oxoacyl-[acyl-carrier-protein] synthase (n-C6:0) (EC 2.3.1.86), encoded by WP_008058721.1 or WP_043358926.1.
- 3-Oxohexanoyl-[acyl-carrier protein] + H+ + NADPH ⇌ (R)-3-Hydroxyhexanoyl-[acyl-carrier protein] + NADP+ in the cytosol. 3-oxoacyl-[acyl-carrier-protein] reductase (n-C6:0) (EC 2.3.1.86), encoded by WP_008058132.1 or WP_043358839.1 or WP_085983284.1.
- (R)-3-Hydroxyhexanoyl-[acyl-carrier protein] → H2O + Trans-Hex-2-enoyl-[acyl-carrier protein] in the cytosol. 3-hydroxyacyl-[acyl-carrier-protein] dehydratase (n-C6:0) (EC 4.2.1.59), encoded by WP_008059955.1.
- H+ + NADH + Trans-Hex-2-enoyl-[acyl-carrier protein] → Hexanoyl-ACP (n-C6:0ACP) + NAD+ in the cytosol. Enoyl-[acyl-carrier-protein] reductase (NADH) (n-C6:0) (EC 2.3.1.-), encoded by WP_008059873.1 or WP_008062711.1 or WP_008063876.1.
- H+ + Hexanoyl-ACP (n-C6:0ACP) + Malonyl-[acyl-carrier protein] → 3-Oxooctanoyl-[acyl-carrier protein] + Acyl carrier protein + CO2 in the cytosol. 3-oxoacyl-[acyl-carrier-protein] synthase (n-C8:0) (EC 2.3.1.86), encoded by WP_008058721.1 or WP_043358926.1.
- 3-Oxooctanoyl-[acyl-carrier protein] + H+ + NADPH ⇌ (R)-3-Hydroxyoctanoyl-[acyl-carrier protein] + NADP+ in the cytosol. 3-oxoacyl-[acyl-carrier-protein] reductase (n-C8:0) (EC 2.3.1.86), encoded by WP_008058132.1 or WP_043358839.1 or WP_085983284.1.
- (R)-3-Hydroxyoctanoyl-[acyl-carrier protein] → H2O + Trans-Oct-2-enoyl-[acyl-carrier protein] in the cytosol. 3-hydroxyacyl-[acyl-carrier-protein] dehydratase (n-C8:0) (EC 4.2.1.59), encoded by WP_008059955.1.
- H+ + NADH + Trans-Oct-2-enoyl-[acyl-carrier protein] → NAD+ + Octanoyl-ACP (n-C8:0ACP) in the cytosol. Enoyl-[acyl-carrier-protein] reductase (NADH) (n-C8:0) (EC 2.3.1.-), encoded by WP_008059873.1 or WP_008062711.1 or WP_008063876.1.
- H+ + Malonyl-[acyl-carrier protein] + Octanoyl-ACP (n-C8:0ACP) → 3-Oxodecanoyl-[acyl-carrier protein] + Acyl carrier protein + CO2 in the cytosol. 3-oxoacyl-[acyl-carrier-protein] synthase (n-C10:0) (EC 2.3.1.86), encoded by WP_008058721.1 or WP_043358926.1.
- 3-Oxodecanoyl-[acyl-carrier protein] + H+ + NADPH ⇌ (R)-3-Hydroxydecanoyl-[acyl-carrier protein] + NADP+ in the cytosol. 3-oxoacyl-[acyl-carrier-protein] reductase (n-C10:0) (EC 2.3.1.86), encoded by WP_008058132.1 or WP_043358839.1 or WP_085983284.1.
- (R)-3-Hydroxydecanoyl-[acyl-carrier protein] → H2O + Trans-Dec-2-enoyl-[acyl-carrier protein] in the cytosol. 3-hydroxyacyl-[acyl-carrier-protein] dehydratase (n-C10:0) (EC 4.2.1.59), encoded by WP_008059955.1.
- H+ + NADH + Trans-Dec-2-enoyl-[acyl-carrier protein] → Decanoyl-ACP (n-C10:0ACP) + NAD+ in the cytosol. Enoyl-[acyl-carrier-protein] reductase (NADH) (n-C10:0) (EC 2.3.1.-), encoded by WP_008059873.1 or WP_008062711.1 or WP_008063876.1.
- Decanoyl-ACP (n-C10:0ACP) + H+ + Malonyl-[acyl-carrier protein] → 3-Oxododecanoyl-[acyl-carrier protein] + Acyl carrier protein + CO2 in the cytosol. 3-oxoacyl-[acyl-carrier-protein] synthase (n-C12:0) (EC 2.3.1.86), encoded by WP_008058721.1 or WP_043358926.1.
- 3-Oxododecanoyl-[acyl-carrier protein] + H+ + NADPH ⇌ (R)-3-Hydroxydodecanoyl-[acyl-carrier protein] + NADP+ in the cytosol. 3-oxoacyl-[acyl-carrier-protein] reductase (n-C12:0) (EC 2.3.1.86), encoded by WP_008058132.1 or WP_043358839.1 or WP_085983284.1.
- (R)-3-Hydroxydodecanoyl-[acyl-carrier protein] → H2O + Trans-Dodec-2-enoyl-[acyl-carrier protein] in the cytosol. 3-hydroxyacyl-[acyl-carrier-protein] dehydratase (n-C12:0) (EC 4.2.1.59), encoded by WP_008059955.1.
- H+ + NADH + Trans-Dodec-2-enoyl-[acyl-carrier protein] → Dodecanoyl-ACP (n-C12:0ACP) + NAD+ in the cytosol. Enoyl-[acyl-carrier-protein] reductase (NADH) (n-C12:0) (EC 2.3.1.-), encoded by WP_008059873.1 or WP_008062711.1 or WP_008063876.1.
- Dodecanoyl-ACP (n-C12:0ACP) + H+ + Malonyl-[acyl-carrier protein] → 3-Oxotetradecanoyl-[acyl-carrier protein] + Acyl carrier protein + CO2 in the cytosol. 3-oxoacyl-[acyl-carrier-protein] synthase (n-C14:0) (EC 2.3.1.86), encoded by WP_008058721.1 or WP_043358926.1.
- 3-Oxotetradecanoyl-[acyl-carrier protein] + H+ + NADPH ⇌ (R)-3-Hydroxytetradecanoyl-[acyl-carrier protein] + NADP+ in the cytosol. 3-oxoacyl-[acyl-carrier-protein] reductase (n-C14:0) (EC 2.3.1.86), encoded by WP_008058132.1 or WP_043358839.1 or WP_085983284.1.
- (R)-3-Hydroxytetradecanoyl-[acyl-carrier protein] → H2O + Trans-Tetradec-2-enoyl-[acyl-carrier protein] in the cytosol. 3-hydroxyacyl-[acyl-carrier-protein] dehydratase (n-C14:0) (EC 4.2.1.59), encoded by WP_008059955.1.
- H+ + NADH + Trans-Tetradec-2-enoyl-[acyl-carrier protein] → Myristoyl-ACP (n-C14:0ACP) + NAD+ in the cytosol. Enoyl-[acyl-carrier-protein] reductase (NADH) (n-C14:0) (EC 2.3.1.-), encoded by WP_008059873.1 or WP_008062711.1 or WP_008063876.1.
- H+ + Malonyl-[acyl-carrier protein] + Myristoyl-ACP (n-C14:0ACP) → 3-Oxohexadecanoyl-[acyl-carrier protein] + Acyl carrier protein + CO2 in the cytosol. 3-oxoacyl-[acyl-carrier-protein] synthase (n-C16:0) (EC 2.3.1.86), encoded by WP_008058721.1 or WP_043358926.1.
- 3-Oxohexadecanoyl-[acyl-carrier protein] + H+ + NADPH ⇌ R-3-hydroxypalmitoyl-[acyl-carrier protein] + NADP+ in the cytosol. 3-oxoacyl-[acyl-carrier-protein] reductase (n-C16:0) (EC 2.3.1.86), encoded by WP_008058132.1 or WP_043358839.1 or WP_085983284.1.
- R-3-hydroxypalmitoyl-[acyl-carrier protein] → H2O + Trans-Hexadec-2-enoyl-[acyl-carrier protein] in the cytosol. 3-hydroxyacyl-[acyl-carrier-protein] dehydratase (n-C16:0) (EC 4.2.1.59), encoded by WP_008059955.1.
- H+ + NADH + Trans-Hexadec-2-enoyl-[acyl-carrier protein] → NAD+ + Palmitoyl-ACP (n-C16:0ACP) in the cytosol. Enoyl-[acyl-carrier-protein] reductase (NADH) (n-C16:0) (EC 1.3.1.9), encoded by WP_008059873.1 or WP_008062711.1 or WP_008063876.1.
- H+ + Malonyl-[acyl-carrier protein] + Palmitoyl-ACP (n-C16:0ACP) → 3-Oxooctadecanoyl-[acyl-carrier protein] + Acyl carrier protein + CO2 in the cytosol. 3-oxoacyl-[acyl-carrier-protein] synthase (n-C18:0) (EC 2.3.1.41), encoded by WP_008058721.1 or WP_043358926.1.
- 3-Oxooctadecanoyl-[acyl-carrier protein] + H+ + NADPH ⇌ (R)-3-Hydroxyoctadecanoyl-[acyl-carrier protein] + NADP+ in the cytosol. 3-oxoacyl-[acyl-carrier-protein] reductase (n-C18:0) (EC 1.1.1.100), encoded by WP_008058132.1 or WP_043358839.1 or WP_085983284.1.
- (R)-3-Hydroxyoctadecanoyl-[acyl-carrier protein] → H2O + Trans-octadec-2-enoyl-[acyl-carrier protein] in the cytosol. 3-hydroxyacyl-[acyl-carrier-protein] dehydratase (n-C18:0) (EC 4.2.1.61), encoded by WP_008059955.1.
- H+ + NADH + Trans-octadec-2-enoyl-[acyl-carrier protein] → NAD+ + Octadecanoyl-ACP (n-C18:0ACP) in the cytosol. Enoyl-[acyl-carrier-protein] reductase (NADH) (n-C18:0) (EC 1.3.1.9), encoded by WP_008059873.1 or WP_008062711.1 or WP_008063876.1.
- H+ + NADPH + Trans-octadec-2-enoyl-[acyl-carrier protein] → NADP+ + Octadecanoyl-ACP (n-C18:0ACP) in the cytosol. Enoyl-[acyl-carrier-protein] reductase (NADPH) (n-C18:0) (EC 1.3.1.10), encoded by WP_008062711.1 or WP_008063876.1.
- Acyl carrier protein + ATP + Tetradecanoate (n-C14:0) → AMP + Myristoyl-ACP (n-C14:0ACP) + Diphosphate in the cytosol. Acyl-[acyl-carrier-protein] synthetase (n-C14:0) (EC 6.2.1.20), encoded by WP_008063721.1 or WP_008063726.1 or (WP_008058720.1 and WP_008063726.1).
- Acyl carrier protein + ATP + Tetradecenoate (n-C14:1) → AMP + Diphosphate + Cis-tetradec-7-enoyl-[acyl-carrier protein] (n-C14:1) in the cytosol. Acyl-[acyl-carrier-protein] synthetase  (n-C14:1) (EC 6.2.1.20), encoded by WP_008063721.1 or WP_008063726.1 or (WP_008058720.1 and WP_008063726.1).
- H+ + Malonyl-[acyl-carrier protein] + Cis-tetradec-7-enoyl-[acyl-carrier protein] (n-C14:1) → 3-oxo-cis-palm-9-eoyl-[acyl-carrier protein] + Acyl carrier protein + CO2 in the cytosol. 3-oxoacyl-[acyl-carrier-protein] synthase (n-C16:1) (EC 2.3.1.41), encoded by WP_008058721.1 or WP_043358926.1.
- 3-oxo-cis-palm-9-eoyl-[acyl-carrier protein] + H+ + NADPH → (R)-3-hydroxy-cis-palm-9-eoyl-[acyl-carrier protein] + NADP+ in the cytosol. 3-oxoacyl-[acyl-carrier-protein] reductase (n-C16:1) (EC 1.1.1.100), encoded by WP_008058132.1 or WP_043358839.1 or WP_085983284.1.
- (R)-3-hydroxy-cis-palm-9-eoyl-[acyl-carrier protein] → H2O + Trans-3-cis-9-palmitoleoyl-[acyl-carrier protein] in the cytosol. 3-hydroxyacyl-[acyl-carrier-protein] dehydratase (n-C16:1) (EC 4.2.1.61), encoded by WP_008059955.1.
- H+ + NADH + Trans-3-cis-9-palmitoleoyl-[acyl-carrier protein] → Cis-hexadec-9-enoyl-[acyl-carrier protein] (n-C16:1) + NAD+ in the cytosol. Enoyl-[acyl-carrier-protein] reductase (NADH) (n-C16:1) (EC 1.3.1.9), encoded by WP_008059873.1 or WP_008062711.1 or WP_008063876.1.
- H+ + Cis-hexadec-9-enoyl-[acyl-carrier protein] (n-C16:1) + Malonyl-[acyl-carrier protein] → 3-oxo-cis-vacc-11-enoyl-[acyl-carrier protein] + Acyl carrier protein + CO2 in the cytosol. 3-oxoacyl-[acyl-carrier-protein] synthase (n-C18:1) (EC 2.3.1.179), encoded by WP_008058721.1 or WP_043358926.1.
- 3-oxo-cis-vacc-11-enoyl-[acyl-carrier protein] + H+ + NADPH → (R)-3-hydroxy-cis-vacc-11-enoyl-[acyl-carrier protein] + NADP+ in the cytosol. 3-oxoacyl-[acyl-carrier-protein] reductase (n-C18:1) (EC 1.1.1.100), encoded by WP_008058132.1 or WP_043358839.1 or WP_085983284.1.
- (R)-3-hydroxy-cis-vacc-11-enoyl-[acyl-carrier protein] → H2O + Trans-3-cis-11-vacceoyl-[acyl-carrier protein] in the cytosol. 3-hydroxyacyl-[acyl-carrier-protein] dehydratase (n-C18:1) (EC 4.2.1.61), encoded by WP_008059955.1.
- H+ + NADH + Trans-3-cis-11-vacceoyl-[acyl-carrier protein] → NAD+ + Cis-octadec-11-enoyl-[acyl-carrier protein] (n-C18:1) in the cytosol. Enoyl-[acyl-carrier-protein] reductase (NADH) (n-C18:1) (EC 1.3.1.9), encoded by WP_008059873.1 or WP_008062711.1 or WP_008063876.1.
- H+ + NADPH + Trans-3-cis-11-vacceoyl-[acyl-carrier protein] → NADP+ + Cis-octadec-11-enoyl-[acyl-carrier protein] (n-C18:1) in the cytosol. Enoyl-[acyl-carrier-protein] reductase (NADPH) (n-C18:1) (EC 1.3.1.10), encoded by WP_008062711.1 or WP_008063876.1.
- Acyl carrier protein + ATP + Hexadecanoate (n-C16:0) → AMP + Palmitoyl-ACP (n-C16:0ACP) + Diphosphate in the cytosol. Acyl-[acyl-carrier-protein] synthetase  (n-C16:0) (EC 6.2.1.20), encoded by WP_008063721.1 or WP_008063726.1 or (WP_008058720.1 and WP_008063726.1).
- Acyl carrier protein + ATP + Hexadecenoate (n-C16:1) → AMP + Cis-hexadec-9-enoyl-[acyl-carrier protein] (n-C16:1) + Diphosphate in the cytosol. Acyl-[acyl-carrier-protein] synthetase  (n-C16:1), encoded by WP_008063721.1 or WP_008063726.1 or (WP_008058720.1 and WP_008063726.1).
- Acyl carrier protein + ATP + Octadecenoate (n-C18:1) → AMP + Cis-octadec-11-enoyl-[acyl-carrier protein] (n-C18:1) + Diphosphate in the cytosol. Acyl-[acyl-carrier-protein] synthetase  (n-C18:1), encoded by WP_008063721.1 or WP_008063726.1 or (WP_008058720.1 and WP_008063726.1).
- Acyl carrier protein + ATP + Octadecanoate (n-C18:0) → AMP + Octadecanoyl-ACP (n-C18:0ACP) + Diphosphate in the cytosol. Acyl-[acyl-carrier-protein] synthetase  (n-C18:0) (EC 6.2.1.20), encoded by WP_008063721.1 or (WP_008058720.1 and WP_008063726.1).
- Acyl carrier protein + ATP + Dodecanoate (n-C12:0) → AMP + Dodecanoyl-ACP (n-C12:0ACP) + Diphosphate in the cytosol. Acyl-[acyl-carrier-protein] synthetase  (n-C12:0) (EC 6.2.1.), encoded by WP_008063721.1 or (WP_008058720.1 and WP_008063726.1).
- Acyl carrier protein + ATP + Decanoate (n-C10:0) → AMP + Decanoyl-ACP (n-C10:0ACP) + Diphosphate in the cytosol. Acyl-[acyl-carrier-protein] synthetase  (n-C10:0) (EC 6.2.1.20), encoded by WP_008063721.1 or (WP_008058720.1 and WP_008063726.1).
- Acyl carrier protein + ATP + Octanoate (n-C8:0) → AMP + Octanoyl-ACP (n-C8:0ACP) + Diphosphate in the cytosol. Acyl-[acyl-carrier-protein] synthetase  (n-C8:0) (EC 6.2.1.), encoded by WP_008063721.1 or (WP_008058720.1 and WP_008063726.1).
- H2O + Octanoyl-ACP (n-C8:0ACP) → Acyl carrier protein + H+ + Octanoate (n-C8:0) in the cytosol. Fatty-acyl-ACP hydrolase (EC 3.1.2.21), no gene assigned.
- H+ + NADPH + Trans-3-cis-9-palmitoleoyl-[acyl-carrier protein] → Cis-hexadec-9-enoyl-[acyl-carrier protein] (n-C16:1) + NADP+ in the cytosol. Enoyl-[acyl-carrier-protein] reductase (NADPH) (n-C16:1) (EC 1.3.1.10), encoded by WP_008062711.1 or WP_008063876.1.
- H+ + NADPH + Trans-Hexadec-2-enoyl-[acyl-carrier protein] → NADP+ + Palmitoyl-ACP (n-C16:0ACP) in the cytosol. Enoyl-[acyl-carrier-protein] reductase (NADPH) (n-C16:0) (EC 1.3.1.10), encoded by WP_008062711.1 or WP_008063876.1.
- H+ + NADPH + Trans-Tetradec-2-enoyl-[acyl-carrier protein] → Myristoyl-ACP (n-C14:0ACP) + NADP+ in the cytosol. Enoyl-[acyl-carrier-protein] reductase (NADPH) (n-C14:0) (EC 2.3.1.86), encoded by WP_008062711.1 or WP_008063876.1.
- H+ + NADPH + Trans-Dodec-2-enoyl-[acyl-carrier protein] → Dodecanoyl-ACP (n-C12:0ACP) + NADP+ in the cytosol. Enoyl-[acyl-carrier-protein] reductase (NADPH) (n-C12:0) (EC 2.3.1.86), encoded by WP_008062711.1 or WP_008063876.1.
- H+ + NADPH + Trans-Dec-2-enoyl-[acyl-carrier protein] → Decanoyl-ACP (n-C10:0ACP) + NADP+ in the cytosol. Enoyl-[acyl-carrier-protein] reductase (NADPH) (n-C10:0) (EC 2.3.1.86), encoded by WP_008062711.1 or WP_008063876.1.
- Trans-Dec-2-enoyl-[acyl-carrier protein] ⇌ Cis-dec-3-enoyl-[acyl-carrier protein] (n-C10:1) in the cytosol. Trans-2-decenoyl-ACP isomerase, encoded by WP_008059955.1.
- Cis-dec-3-enoyl-[acyl-carrier protein] (n-C10:1) + H+ + Malonyl-[acyl-carrier protein] → 3-oxo-cis-dodec-5-enoyl-[acyl-carrier protein] + Acyl carrier protein + CO2 in the cytosol. 3-oxoacyl-[acyl-carrier-protein] synthase (n-C12:1) (EC 2.3.1.41), encoded by WP_008058721.1 or WP_043358926.1.
- 3-oxo-cis-dodec-5-enoyl-[acyl-carrier protein] + H+ + NADPH → (R)-3-hydroxy-cis-dodec-5-enoyl-[acyl-carrier protein] + NADP+ in the cytosol. 3-oxoacyl-[acyl-carrier-protein] reductase (n-C12:1) (EC 1.1.1.100), encoded by WP_008058132.1 or WP_043358839.1 or WP_085983284.1.
- (R)-3-hydroxy-cis-dodec-5-enoyl-[acyl-carrier protein] → H2O + Trans-3-cis-5-dodecenoyl-[acyl-carrier protein] in the cytosol. 3-hydroxyacyl-[acyl-carrier-protein] dehydratase (n-C12:1) (EC 4.2.1.61), encoded by WP_008059955.1.
- H+ + NADH + Trans-3-cis-5-dodecenoyl-[acyl-carrier protein] → Cis-dodec-5-enoyl-[acyl-carrier protein] (n-C12:1) + NAD+ in the cytosol. Enoyl-[acyl-carrier-protein] reductase (NADH) (n-C12:1) (EC 1.3.1.9), encoded by WP_008059873.1 or WP_008062711.1 or WP_008063876.1.
- Cis-dodec-5-enoyl-[acyl-carrier protein] (n-C12:1) + H+ + Malonyl-[acyl-carrier protein] → 3-oxo-cis-myristol-7-eoyl-[acyl-carrier protein] + Acyl carrier protein + CO2 in the cytosol. 3-oxoacyl-[acyl-carrier-protein] synthase (n-C14:1) (EC 2.3.1.41), encoded by WP_008058721.1 or WP_043358926.1.
- 3-oxo-cis-myristol-7-eoyl-[acyl-carrier protein] + H+ + NADPH → (R)-3-hydroxy-cis-myristol-7-eoyl-[acyl-carrier protein] + NADP+ in the cytosol. 3-oxoacyl-[acyl-carrier-protein] reductase (n-C14:1) (EC 1.1.1.100), encoded by WP_008058132.1 or WP_043358839.1 or WP_085983284.1.
- (R)-3-hydroxy-cis-myristol-7-eoyl-[acyl-carrier protein] → H2O + Trans-3-cis-7-myristoleoyl-[acyl-carrier protein] in the cytosol. 3-hydroxyacyl-[acyl-carrier-protein] dehydratase (n-C14:1) (EC 4.2.1.61), encoded by WP_008059955.1.
- H+ + NADH + Trans-3-cis-7-myristoleoyl-[acyl-carrier protein] → NAD+ + Cis-tetradec-7-enoyl-[acyl-carrier protein] (n-C14:1) in the cytosol. Enoyl-[acyl-carrier-protein] reductase (NADH) (n-C14:1) (EC 1.3.1.9), encoded by WP_008059873.1 or WP_008062711.1 or WP_008063876.1.
- H+ + NADPH + Trans-3-cis-7-myristoleoyl-[acyl-carrier protein] → NADP+ + Cis-tetradec-7-enoyl-[acyl-carrier protein] (n-C14:1) in the cytosol. Enoyl-[acyl-carrier-protein] reductase (NADPH) (n-C14:1) (EC 1.3.1.10), encoded by WP_008062711.1 or WP_008063876.1.
- H+ + NADPH + Trans-3-cis-5-dodecenoyl-[acyl-carrier protein] → Cis-dodec-5-enoyl-[acyl-carrier protein] (n-C12:1) + NADP+ in the cytosol. Enoyl-[acyl-carrier-protein] reductase (NADPH) (n-C12:1) (EC 1.3.1.10), encoded by WP_008062711.1 or WP_008063876.1.
- H+ + NADPH + Trans-Oct-2-enoyl-[acyl-carrier protein] → NADP+ + Octanoyl-ACP (n-C8:0ACP) in the cytosol. Enoyl-[acyl-carrier-protein] reductase (NADPH) (n-C8:0) (EC 2.3.1.86), encoded by WP_008062711.1 or WP_008063876.1.
- H+ + NADPH + Trans-Hex-2-enoyl-[acyl-carrier protein] → Hexanoyl-ACP (n-C6:0ACP) + NADP+ in the cytosol. Enoyl-[acyl-carrier-protein] reductase (NADPH) (n-C6:0) (EC 2.3.1.86), encoded by WP_008062711.1 or WP_008063876.1.
- But-2-enoyl-[acyl-carrier protein] + H+ + NADPH → Butyryl-ACP (n-C4:0ACP) + NADP+ in the cytosol. Enoyl-[acyl-carrier-protein] reductase (NADPH) (n-C4:0) (EC 2.3.1.86), encoded by WP_008062711.1 or WP_008063876.1.
- 2 D-Alanine + ATP ⇌ ADP + D-Alanyl-D-alanine + H+ + Phosphate in the cytosol. D-alanine-D-alanine ligase (reversible) (EC 6.3.2.4), encoded by WP_008057822.1.
- D-Alanyl-D-alanine + ATP + UDP-N-acetylmuramoyl-L-alanyl-D-gamma-glutamyl-meso-2,6-diaminopimelate → ADP + H+ + Phosphate + UDP-N-acetylmuramoyl-L-alanyl-D-glutamyl-meso-2,6-diaminopimeloyl-D-alanyl-D-alanine in the cytosol. UDP-N-acetylmuramoyl-L-alanyl-D-glutamyl-meso-2,6-diaminopimeloyl-D-alanyl-D-alanine synthetase (EC 6.3.2.10), encoded by WP_008057837.1.
- Undecaprenyl phosphate + UDP-N-acetylmuramoyl-L-alanyl-D-glutamyl-meso-2,6-diaminopimeloyl-D-alanyl-D-alanine → Undecaprenyl-diphospho-N-acetylmuramoyl-L-alanyl-D-glutamyl-meso-2,6-diaminopimeloyl-D-alanyl-D-alanine + UMP in the cytosol. Phospho-N-acetylmuramoyl-pentapeptide-transferase (meso-2,6-diaminopimelate) (EC 2.7.8.13), encoded by WP_008057835.1.
- UDP-N-acetyl-D-glucosamine + Undecaprenyl-diphospho-N-acetylmuramoyl-L-alanyl-D-glutamyl-meso-2,6-diaminopimeloyl-D-alanyl-D-alanine → H+ + Undecaprenyl-diphospho-N-acetylmuramoyl-(N-acetylglucosamine)-L-ala-D-glu-meso-2,6-diaminopimeloyl-D-ala-D-ala + UDP in the cytosol. UDP-N-acetylglucosamine-N-acetylmuramyl-(pentapeptide)pyrophosphoryl-undecaprenol N-acetylglucosamine transferase (EC 2.4.1.227), encoded by WP_081471305.1.
- Ethanolamine → Acetaldehyde + Ammonium in the cytosol. Ethanolamine ammonia-lyase (EC 4.3.1.7), encoded by WP_008058156.1 and WP_008058158.1.
- ATP [cytosol] + CoA [cytosol] + Decanoate (n-C10:0) [periplasm] + H+ [periplasm] → AMP [cytosol] + Decanoyl-CoA (n-C10:0CoA) [cytosol] + H+ [cytosol] + Diphosphate [cytosol]. Fatty-acid-CoA ligase (decanoate transport via vectoral Co-A coupling), encoded by WP_008062200.1 or WP_008064546.1.
- ATP [cytosol] + CoA [cytosol] + Dodecanoate (n-C12:0) [periplasm] + H+ [periplasm] → AMP [cytosol] + Dodecanoyl-CoA (n-C12:0CoA) [cytosol] + H+ [cytosol] + Diphosphate [cytosol]. Fatty-acid-CoA ligase (dodecanoate transport via vectoral Co-A coupling), encoded by WP_008062200.1 or WP_008064546.1.
- ATP [cytosol] + CoA [cytosol] + H+ [periplasm] + Tetradecanoate (n-C14:0) [periplasm] → AMP [cytosol] + H+ [cytosol] + Diphosphate [cytosol] + Tetradecanoyl-CoA (n-C14:0CoA) [cytosol]. Fatty-acid-CoA ligase (tetradecanoate transport via vectoral Co-A coupling), encoded by WP_008062200.1 or WP_008064546.1.
- H2O + Tetradecanoyl-CoA (n-C14:0CoA) → CoA + H+ + Tetradecanoate (n-C14:0) in the cytosol. Fatty-acid-CoA thioesterase (tetradecanoate) (EC 3.1.2.2), encoded by WP_008063198.1.
- ATP [cytosol] + CoA [cytosol] + H+ [periplasm] + Tetradecenoate (n-C14:1) [periplasm] → AMP [cytosol] + H+ [cytosol] + Diphosphate [cytosol] + Tetradecenoyl-CoA (n-C14:1CoA) [cytosol]. Fatty-acid-CoA ligase (tetradecenoate transport via vectoral Co-A coupling), encoded by WP_008062200.1 or WP_008064546.1.
- ATP [cytosol] + CoA [cytosol] + H+ [periplasm] + Hexadecanoate (n-C16:0) [periplasm] → AMP [cytosol] + H+ [cytosol] + Palmitoyl-CoA (n-C16:0CoA) [cytosol] + Diphosphate [cytosol]. Fatty-acid-CoA ligase (hexadecanoate transport via vectoral Co-A coupling), encoded by WP_008062200.1 or WP_008064546.1.
- H2O + Palmitoyl-CoA (n-C16:0CoA) → CoA + H+ + Hexadecanoate (n-C16:0) in the cytosol. Fatty-acid-CoA thioesterase (hexadecanoate) (EC 3.1.2.22), encoded by WP_008063198.1.
- ATP [cytosol] + CoA [cytosol] + H+ [periplasm] + Hexadecenoate (n-C16:1) [periplasm] → AMP [cytosol] + H+ [cytosol] + Hexadecenoyl-CoA (n-C16:1CoA) [cytosol] + Diphosphate [cytosol]. Fatty-acid-CoA ligase (hexadecenoate transport via vectoral Co-A coupling), encoded by WP_008062200.1 or WP_008064546.1.
- H2O + Hexadecenoyl-CoA (n-C16:1CoA) → CoA + H+ + Hexadecenoate (n-C16:1) in the cytosol. Fatty-acid-CoA thioesterase (hexadecenoate), encoded by WP_008063198.1.
- ATP [cytosol] + CoA [cytosol] + H+ [periplasm] + Octadecanoate (n-C18:0) [periplasm] → AMP [cytosol] + H+ [cytosol] + Diphosphate [cytosol] + Stearoyl-CoA (n-C18:0CoA) [cytosol]. Fatty-acid-CoA ligase (octadecanoate transport via vectoral Co-A coupling), encoded by WP_008062200.1 or WP_008064546.1.
- ATP [cytosol] + CoA [cytosol] + H+ [periplasm] + Octadecenoate (n-C18:1) [periplasm] → AMP [cytosol] + H+ [cytosol] + Octadecenoyl-CoA (n-C18:1CoA) [cytosol] + Diphosphate [cytosol]. Fatty-acid-CoA ligase (octadecenoate transport via vectoral Co-A coupling), encoded by WP_008062200.1 or WP_008064546.1.
- ATP [cytosol] + CoA [cytosol] + H+ [periplasm] + Hexanoate (n-C6:0) [periplasm] → AMP [cytosol] + H+ [cytosol] + Hexanoyl-CoA (n-C6:0CoA) [cytosol] + Diphosphate [cytosol]. Fatty-acid-CoA ligase (hexanoate transport via vectoral Co-A coupling), encoded by WP_008062200.1 or WP_008064546.1.
- ATP [cytosol] + CoA [cytosol] + H+ [periplasm] + Octanoate (n-C8:0) [periplasm] → AMP [cytosol] + H+ [cytosol] + Octanoyl-CoA (n-C8:0CoA) [cytosol] + Diphosphate [cytosol]. Fatty-acid-CoA ligase (octanoate transport via vectoral Co-A coupling), encoded by WP_008062200.1 or WP_008064546.1.
- Acetyl-CoA + D-Glucosamine 1-phosphate → N-Acetyl-D-glucosamine 1-phosphate + CoA + H+ in the cytosol. Glucosamine-1-phosphate N-acetyltransferase (EC 2.3.1.157), encoded by WP_008061161.1.
- N-Acetyl-D-glucosamine 1-phosphate + H+ + UTP → Diphosphate + UDP-N-acetyl-D-glucosamine in the cytosol. UDP-N-acetylglucosamine diphosphorylase (EC 2.7.7.23), encoded by WP_008061161.1.
- Phosphoenolpyruvate + UDP-N-acetyl-D-glucosamine → Phosphate + UDP-N-acetyl-3-O-(1-carboxyvinyl)-D-glucosamine in the cytosol. UDP-N-acetylglucosamine 1-carboxyvinyltransferase (EC 2.5.1.7), encoded by WP_008062003.1.
- H+ + NADPH + UDP-N-acetyl-3-O-(1-carboxyvinyl)-D-glucosamine → NADP+ + UDP-N-acetylmuramate in the cytosol. UDP-N-acetylenolpyruvoylglucosamine reductase (EC 1.3.1.98), encoded by WP_008060960.1.
- L-Alanine + ATP + UDP-N-acetylmuramate → ADP + H+ + Phosphate + UDP-N-acetylmuramoyl-L-alanine in the cytosol. UDP-N-acetylmuramoyl-L-alanine synthetase (EC 6.3.2.8), encoded by WP_008057824.1.
- ATP + D-Glutamate + UDP-N-acetylmuramoyl-L-alanine → ADP + H+ + Phosphate + UDP-N-acetylmuramoyl-L-alanyl-D-glutamate in the cytosol. UDP-N-acetylmuramoyl-L-alanyl-D-glutamate synthetase (EC 6.3.2.9), encoded by WP_008057831.1.
- Meso-2,6-Diaminoheptanedioate + ATP + UDP-N-acetylmuramoyl-L-alanyl-D-glutamate → ADP + H+ + Phosphate + UDP-N-acetylmuramoyl-L-alanyl-D-gamma-glutamyl-meso-2,6-diaminopimelate in the cytosol. UDP-N-acetylmuramoyl-L-alanyl-D-glutamyl-meso-2,6-diaminopimelate synthetase (EC 6.3.2.13), encoded by WP_008057839.1.
- CTP + D-Glucose 1-phosphate + H+ ⇌ Diphosphate + CDP-glucose in the cytosol. Alpha-D-glucose cytidylyltransferase (EC 2.7.7.33), no gene assigned.
- CDP-glucose → H2O + CDP-4-dehydro-6-deoxy-D-glucose in the cytosol. CDP glucose 4 6 dehydratase (EC 4.2.1.45), no gene assigned.
- H+ + NADH + CDP-4-dehydro-6-deoxy-D-glucose → H2O + NAD+ + CDP-4-dehydro-3-6-dideoxy-D-glucose in the cytosol. CDP 4 dehydro 6 deoxyglucose reductase, no gene assigned.
- H+ + NADH + CDP-4-dehydro-3-6-dideoxy-D-glucose → NAD+ + CDP-abequose in the cytosol. CDP abequose synthase, no gene assigned.
- CDP-abequose + Undecaprenyl diphosphate galactose-rhamnose-mannose → CDP + H+ + Undecaprenyl diphosphate galactose-rhamnose-mannose-abequose in the cytosol. Abequosyl transferase, no gene assigned.
- Acetyl-CoA + Undecaprenyl diphosphate galactose-rhamnose-mannose-abequose → CoA + Undecaprenyl diphosphate galactose-rhamnose-mannose-abequose-acetyl in the cytosol. O-antigen Acetyl-Transferase, no gene assigned.
- DTTP + D-Glucose 1-phosphate + H+ → DTDPglucose + Diphosphate in the cytosol. Glucose-1-phosphate thymidylyltransferase (EC 2.7.7.24), encoded by WP_008060664.1.
- DTDPglucose → DTDP-4-dehydro-6-deoxy-D-glucose + H2O in the cytosol. DTDPglucose 4,6-dehydratase (EC 4.2.1.46), encoded by WP_008060666.1 or WP_043360225.1.
- DTDP-4-dehydro-6-deoxy-D-glucose → DTDP-4-dehydro-6-deoxy-L-mannose in the cytosol. DTDP-4-dehydrorhamnose 3,5-epimerase (EC 5.1.3.13), encoded by WP_008060663.1.
- DTDP-4-dehydro-6-deoxy-L-mannose + H+ + NADPH → DTDP-L-rhamnose + NADP+ in the cytosol. DTDP-4-dehydrorhamnose reductase (EC 1.1.1.133), encoded by WP_008060665.1.
- DTDP-L-rhamnose + Undecaprenyl diphosphate galactose → DTDP + H+ + Undecaprenyl diphosphate galactose-rhamnose in the cytosol. Rhamnosyl transferase, no gene assigned.
- GDP-D-mannose + Undecaprenyl diphosphate galactose-rhamnose → GDP + H+ + Undecaprenyl diphosphate galactose-rhamnose-mannose in the cytosol. Mannosyl transferase, no gene assigned.
- D-Glucose 1-phosphate + H+ + UTP → Diphosphate + UDPglucose in the cytosol. UTP-glucose-1-phosphate uridylyltransferase (irreversible) (EC 2.7.7.9), encoded by WP_008059999.1.
- H2O + 2 NAD+ + UDPglucose → 3 H+ + 2 NADH + UDP-D-glucuronate in the cytosol. UDPglucose 6-dehydrogenase (EC 1.1.1.22), encoded by WP_008060059.1.
- D-Fructose 6-phosphate + L-Glutamine → D-Glucosamine 6-phosphate + L-Glutamate in the cytosol. Glutamine-fructose-6-phosphate transaminase (EC 2.6.1.16), encoded by WP_008061164.1 or WP_043360249.1.
- D-Glucosamine 1-phosphate ⇌ D-Glucosamine 6-phosphate in the cytosol. Phosphoglucosamine mutase (EC 5.4.2.10), encoded by WP_008058272.1.
- D-Glutamate ⇌ L-Glutamate in the cytosol. Glutamate racemase (EC 5.1.1.3), encoded by WP_008064827.1.
- GDP + H+ + D-Mannose 1-phosphate → GDP-D-mannose + Phosphate in the cytosol. Mannose-1-phosphate guanylyltransferase (GDP) (EC 2.7.7.22), encoded by WP_008057646.1 or WP_008064574.1.
- GDP-D-mannose + H2O → GDP + H+ + D-Mannose in the cytosol. GDP-mannose mannosyl hydrolase, encoded by WP_008060081.1.
- H2O + 1D-myo-Inositol 1-phosphate → Myo-Inositol + Phosphate in the cytosol. Myo-inositol 1-phosphatase (EC 3.1.3.25), encoded by WP_008058587.1 or WP_008061901.1.
- H2O + Undecaprenyl diphosphate → H+ + Phosphate + Undecaprenyl phosphate in the cytosol. Undecaprenyl-diphosphatase, encoded by WP_008063035.1 or WP_008063278.1.
- 2 H+ + Undecaprenyl phosphate + UDPgalactose → UMP + Undecaprenyl diphosphate galactose in the cytosol. Undecaprenol-phosphate galactosephosphotransferase, no gene assigned.